1121333.3 (emmamglass/ProbioticsAndWomensHealth): Vitamin B6 metabolism
Organism: Thomasclavelia saccharogumia DSM 17460
10 reactions and 5 genes.
The model file names no subsystems; reactions are grouped by the subsystem or pathway that their identifiers have in BiGG, VMH, KEGG or MetaCyc, so a group may be only a fragment of its pathway.
Gene identifiers with a prefix, such as aui:APT62_02020, appear to be sequence matches in KEGG and can belong to other species.

reaction | equation | compartment | EC | gene rule | PMID
Pyridoxine:oxygen oxidoreductase (deaminating) | Pyridoxol + O2 => Pyridoxal + H2O2 | cytosol | 1.1.3.12, 1.4.3.5 | aui:APT62_02020 | -
Rxnbwi-11.D | ATP + Pyridoxal <=> ADP + Pyridoxal phosphate + H+ | cytosol | 2.7.1.35 | erm:EYR00_06195 | -
PYRIDOXINE-4-DEHYDROGENASE-RXN | NADP + Pyridoxol <=> NADPH + H+ + Pyridoxal | cytosol | 1.1.1.65 | bur:Bcep18194_B2855 | -
Pyridoxamine:oxygen oxidoreductase (deaminating) | PM + H2O + O2 => NH3 + H2O2 + Pyridoxal | cytosol | 1.4.3.5 | aui:APT62_02020 | -
O-Phospho-4-hydroxy-L-threonine:2-oxoglutarate aminotransferase | 4-(Phosphonooxy)-threonine + 2-Oxoglutarate <=> 2-Oxo-3-hydroxy-4-phosphobutanoate + L-Glutamate | cytosol | 2.6.1.52 | erm:EYR00_03505 | -
2.7.1.35 (Plastidal) | ATP + Pyridoxol <=> ADP + H+ + Pyridoxine phosphate | cytosol | 2.7.1.-, 2.7.1.35 | erm:EYR00_06195 | -
1.4.3.5 (Plastidal) | Pyridoxine phosphate + O2 => Pyridoxal phosphate + H2O2 | cytosol | 1.4.3.5 | aui:APT62_02020 | -
2.7.1.35 (Plastidal) | ATP + PM <=> ADP + H+ + Pyridoxamine phosphate | cytosol | 2.7.1.35 | erm:EYR00_06195 | -
1.4.3.5 (Plastidal) | Pyridoxamine phosphate + H2O + O2 => NH3 + Pyridoxal phosphate + H2O2 | cytosol | 1.4.3.5 | aui:APT62_02020 | -
O-Phospho-4-hydroxy-L-threonine phospho-lyase (adding water) | H2O + 4-(Phosphonooxy)-threonine => 4-Hydroxy-L-threonine + Phosphate | cytosol | 4.2.3.1 | erm:EYR00_12965 | -

Genes: aui:APT62_02020, erm:EYR00_03505, erm:EYR00_06195, bur:Bcep18194_B2855, erm:EYR00_12965